GCA_001729785.1 (dienerlab/2026_strain_course): assimilatory sulfate reduction III
Organism: an organism or community that the file does not name
4 reactions and 4 genes.

1. ATP:sulfate adenylyltransferase (rxn00379_c0), EC 2.7.7.4
   ATP + Sulfate ⇌ PPi + APS  (cytosol)
   Genes: CP017183_1_3414 and CP017183_1_3415

2. hydrogen-sulfide:NADP+ oxidoreductase (rxn00623_c0), EC 1.8.1.2
   3 H+ + 3 NADPH + Sulfite → 3 H2O + 3 NADP + H2S  (cytosol)
   Genes: CP017183_1_3419 and CP017183_1_3420

3. Hydrogen selenide:NADP+ oxidoreductase (rxn02570_c0), EC 1.8.1.2
   3 H2O + 4 NADP + Selenide ⇌ 2 H+ + 4 NADPH + Selenite  (cytosol)
   Genes: CP017183_1_3419 and CP017183_1_3420

4. ATP:selenate adenylyltransferase (rxn03373_c0), EC 2.7.7.4
   ATP + Selenate → PPi + H+ + Adenylylselenate  (cytosol)
   Genes: CP017183_1_3414 and CP017183_1_3415

Genes: CP017183_1_3414, CP017183_1_3415, CP017183_1_3419, CP017183_1_3420